KBase model GCF_000220645.1: Purine metabolism
Organism: Methanococcus maripaludis X1
26 reactions and 21 genes.
The model file names no subsystems; reactions are grouped by the subsystem or pathway that their identifiers have in BiGG, VMH, KEGG or MetaCyc, so a group may be only a fragment of its pathway.

1. 1-(5-Phospho-D-ribosyl)-5-amino-4-imidazolecarboxylate carboxy-lyase (rxn02938_c0), EC 4.1.1.21
   H+ + 5'-Phosphoribosyl-4-carboxy-5-aminoimidazole -> CO2 + AIR  (cytosol)
   Genes: purE [GYY_RS01495] or purE [GYY_RS01495]

2. 2-(Formamido)-N1-(5-phosphoribosyl)acetamidine cyclo-ligase (ADP-forming) (rxn02937_c0), EC 6.3.3.1
   ATP + 5'-Phosphoribosylformylglycinamidine <-> ADP + Phosphate + H+ + AIR  (cytosol)
   Genes: purM [GYY_RS06935]

3. 2'-Deoxyguanosine 5'-triphosphate:oxydized-thioredoxin 2'-oxidoreductase (rxn05234_c0), EC 1.17.4.2
   GTP + trdrd -> H2O + dGTP + trdox  (cytosol)
   Genes: nrdD [GYY_RS01220]

4. ATP:dGDP phosphotransferase (rxn01353_c0), EC 2.7.4.6
   ATP + dGDP <-> ADP + dGTP  (cytosol)
   Genes: GYY_RS01500

5. rxn04457 (rxn04457_c0)
   5-Hydroxy-2-oxo-4-ureido-2,5-dihydro-1H-imidazole-5-carboxylate -> CO2 + (R)-Allantoin  (cytosol)

6. AMP:diphosphate phospho-D-ribosyltransferase (rxn00139_c0), EC 2.4.2.7, 2.4.2.8
   PRPP + Adenine -> PPi + AMP + H+  (cytosol)
   Genes: hpt [GYY_RS00815] and GYY_RS03005

7. 5-phosphoribosylamine:diphosphate phospho-alpha-D-ribosyltransferase (glutamate-amidating) (rxn00790_c0), EC 2.4.2.14
   H2O + L-Glutamine + PRPP -> PPi + L-Glutamate + H+ + 5-Phosphoribosylamine  (cytosol)
   Genes: purF [GYY_RS06425]

8. 5-Phospho-D-ribosylamine:glycine ligase (ADP-forming) (rxn02895_c0), EC 6.3.4.13
   ATP + Glycine + 5-Phosphoribosylamine -> ADP + Phosphate + H+ + GAR  (cytosol)
   Genes: purD [GYY_RS02080]

9. ATP:GDP phosphotransferase (rxn00237_c0), EC 2.7.4.6
   ATP + GDP <-> ADP + GTP  (cytosol)
   Genes: GYY_RS01500

10. 1-(5-Phosphoribosyl)-5-amino-4-carboxyimidazole:L-aspartate ligase (ADP-forming) (rxn03147_c0), EC 6.3.2.6
   ATP + L-Aspartate + 5'-Phosphoribosyl-4-carboxy-5-aminoimidazole -> ADP + Phosphate + H+ + SAICAR  (cytosol)
   Genes: purC [GYY_RS03775]

11. 1-(5'-Phosphoribosyl)-5-amino-4-(N-succinocarboxamide)-imidazole AMP-lyase (rxn03136_c0), EC 4.3.2.2
   SAICAR <-> H+ + Fumarate + AICAR  (cytosol)
   Genes: purB [GYY_RS05545]

12. N6-(1,2-dicarboxyethyl)AMP AMP-lyase (fumarate-forming) (rxn00800_c0), EC 4.3.2.2
   Adenylosuccinate <-> AMP + Fumarate  (cytosol)
   Genes: purB [GYY_RS05545]

13. 5-formaminoimidazole-4-carboxamide-1-beta-D-ribofuranosyl 5'-monophosphate synthetase (rxn04784_c0), EC 6.3.4.-, 6.3.4.23
   ATP + Formate + AICAR -> ADP + Phosphate + FAICAR  (cytosol)

14. IMP 1,2-hydrolase (decyclizing) (rxn00832_c0), EC 2.1.2.3, 3.5.4.10
   H2O + IMP <-> FAICAR  (cytosol)
   Genes: GYY_RS07550 or GYY_RS07220

15. ATP:IDP phosphotransferase (rxn00515_c0), EC 2.7.4.6
   ATP + IDP <-> ADP + ITP  (cytosol)
   Genes: GYY_RS01500

16. ADPribose ribophosphohydrolase (rxn00775_c0), EC 3.6.1.-, 3.6.1.13, 3.6.1.21
   H2O + ADPribose <-> AMP + 2 H+ + ribose-5-phosphate  (cytosol)
   Genes: GYY_RS01780

17. ATP:guanosine 5'-phosphotransferase (rxn00914_c0), EC 2.7.1.73
   ATP + Guanosine <-> ADP + H+ + GMP  (cytosol)
   Genes: GYY_RS02210

18. ATP:GMP phosphotransferase (rxn00239_c0), EC 2.7.4.8
   ATP + H+ + GMP -> ADP + GDP  (cytosol)

19. ATP diphosphate-lyase (cyclizing; 3',5'-cyclic-AMP-forming) (rxn00065_c0), EC 4.6.1.1
   ATP -> PPi + H+ + cAMP  (cytosol)
   Genes: cyaB [GYY_RS06010] or cyaB [GYY_RS06010]

20. 5'-Phosphoribosylformylglycinamide:L-glutamine amido-ligase (ADP-forming) (rxn03084_c0), EC 6.3.5.3
   H2O + ATP + L-Glutamine + N-Formyl-GAR -> ADP + Phosphate + L-Glutamate + H+ + 5'-Phosphoribosylformylglycinamidine  (cytosol)
   Genes: GYY_RS00985 and purQ [GYY_RS00980] and GYY_RS05015

21. ATP:inosine 5'-phosphotransferase (rxn00835_c0), EC 2.7.1.73
   ATP + Inosine <-> ADP + H+ + IMP  (cytosol)
   Genes: GYY_RS02210

22. IMP:L-aspartate ligase (GDP-forming) (rxn00838_c0), EC 6.3.4.4
   GTP + L-Aspartate + IMP -> Phosphate + GDP + 2 H+ + Adenylosuccinate  (cytosol)
   Genes: GYY_RS07835

23. IMP:NAD+ oxidoreductase (rxn00834_c0), EC 1.1.1.205
   H2O + NAD + IMP <-> NADH + H+ + XMP  (cytosol)
   Genes: guaB [GYY_RS00750]

24. Xanthosine-5'-phosphate:L-glutamine amido-ligase (AMP-forming) (rxn00917_c0), EC 6.3.5.2
   H2O + ATP + L-Glutamine + XMP -> PPi + AMP + L-Glutamate + 3 H+ + GMP  (cytosol)
   Genes: guaA [GYY_RS05075]

25. 2'-Deoxyadenosine 5'-triphosphate:oxydized-thioredoxin 2'-oxidoreductase (rxn05232_c0), EC 1.17.4.2
   ATP + trdrd -> H2O + dATP + trdox  (cytosol)
   Genes: nrdD [GYY_RS01220]

26. ATP:dADP phosphotransferase (rxn00839_c0), EC 2.7.4.6
   ATP + dADP <-> ADP + dATP  (cytosol)
   Genes: GYY_RS01500